Nitrogen metabolism - Methanobacterium formicicum DSM1535
KEGG pathway mfi00910
Organism: Methanobacterium formicicum DSM1535 (Prokaryotes > Archaea > Methanobacteriota > Methanobacterium)
The steps and any description are KEGG's general ones. This genome's genes are matched to them by orthology.
Only part of this genome's gene assignments is listed here.
Class: Metabolism > Energy metabolism

The biological process of the nitrogen cycle is a complex interplay among different microorganisms catalyzing different reactions, where nitrogen is found in various oxidation states ranging from +5 in nitrate to -3 in ammonia. The core nitrogen cycle involves four reduction pathways and two oxidation pathways. Nitrogen fixation is the process of reducing atmospheric molecular nitrogen to ammonia, a biologically useful reduced form incorporated into amino acids and other vital compounds. The ability of fixing atmospheric nitrogen by the nitrogenase enzyme complex is present in restricted prokaryotes (diazotrophs). The other reduction pathways are assimilatory nitrate reduction and dissimilatory nitrate reduction both for conversion to ammonia, and denitrification. Denitrification is a respiration in which nitrate or nitrite is reduced as a terminal electron acceptor under low oxygen or anoxic conditions, producing gaseous nitrogen compounds (N2, NO and N2O) to the atmosphere. The two oxidation pathways are nitrification and anaerobic ammonium oxidation (anammox). Nitrification is the oxidation of ammonia (NH3) with oxygen into nitrite followed by the oxidation of nitrite into nitrate. The first step is performed by ammonia-oxidizing microorganisms (e.g., Nitrosomonas and Nitrosococcus) and the second step by nitrite-oxidizing microorganisms (e.g., Nitrobacter). Anammox is a biochemical process of oxidizing ammonium (NH4+) into dinitrogen gas (N2) using nitrite as an electron acceptor. It occurs in the anammoxosome, a membrane bound compartment inside the cytoplasm, of anammox bacteria (e.g., Planctomycetes).

Reactions:
- Nitrogen => Ammonia. 16 ATP + Nitrogen + 8 Reduced ferredoxin + 8 H+ + 16 H2O <=> 16 Orthophosphate + 16 ADP + 8 Oxidized ferredoxin + 2 Ammonia + Hydrogen (R05185, EC 1.18.6.1). Catalysed by nitrogenase molybdenum-iron protein alpha chain: nifD (DSM1535_1511), DSM1535_2059; nitrogenase iron protein NifH: nifH1 (DSM1535_1514), nifH2-2 (DSM1535_2061); nitrogenase molybdenum-iron protein beta chain: nifK (DSM1535_1510), DSM1535_2060.
- Ammonia => L-Glutamine. ATP + L-Glutamate + Ammonia <=> ADP + Orthophosphate + L-Glutamine (R00253, EC 6.3.1.2). Catalysed by glutamine synthetase: glnA1 (DSM1535_1532), DSM1535_2121, glnA3 (DSM1535_2342).
- L-Glutamate <=> Ammonia. L-Glutamate + NADP+ + H2O <=> 2-Oxoglutarate + Ammonia + NADPH + H+ (R00248, EC 1.4.1.4). Catalysed by glutamate dehydrogenase (NADP+): gdh (DSM1535_1854).
- CO2 => HCO3-. HCO3- + H+ <=> CO2 + H2O (R10092, EC 4.2.1.1). Catalysed by carbonic anhydrase: DSM1535_1471.
- Hydroxylamine => Ammonia. Ammonia + NAD+ + H2O <=> Hydroxylamine + NADH + H+ (R00143, EC 1.7.99.1). Catalysed by hydroxylamine reductase: hcp (DSM1535_1570).

Modules complete in this genome:
- Nitrogen fixation, nitrogen => ammonia (M00175)
